1950450.0 (lanl/friendlyNets): Thiamine metabolism
Organism: Bacteroidales bacterium UBA2716
5 reactions and 5 genes.
The model file names no subsystems; reactions are grouped by the subsystem or pathway that their identifiers have in BiGG, VMH, KEGG or MetaCyc, so a group may be only a fragment of its pathway.

- 4-Methyl-5--2-phosphoethyl-thiazole + 4-Amino-2-methyl-5-diphosphomethylpyrimidine -> Thiamine phosphate + PPi in the cytosol. 2-methyl-4-amino-5-hydroxymethylpyrimidine-diphosphate:4-methyl-5-(2-phosphoethyl)-thiazole 2-methyl-4-aminopyridine-5-methenyltransferase (EC 2.5.1.3), encoded by MDA3823989.1 or MDA3823991.1.
- ATP + H+ + Thiamine phosphate -> ADP + TPP in the cytosol. ATP:thiamin-phosphate phosphotransferase (EC 2.7.4.16), encoded by MDA3822729.1 or MDA3822621.1.
- S-Adenosyl-L-methionine + AIR <-> CO + 5'-Deoxyadenosine + Formate + L-Methionine + H+ + 4-Amino-5-phosphomethyl-2-methylpyrimidine in the cytosol. thiC (gene name) (EC 4.1.99.17), encoded by MDA3823992.1.
- 2-(2-Carboxy-4-methylthiazol-5-yl)ethyl phosphate + 2 H+ + 4-Amino-2-methyl-5-diphosphomethylpyrimidine -> CO2 + PPi + Thiamine phosphate in the cytosol. thiamine-phosphate diphosphorylase (EC 2.5.1.3), encoded by MDA3823989.1 or MDA3823991.1.
- Pyruvate + H+ + Glyceraldehyde3-phosphate -> CO2 + 1-deoxy-D-xylulose5-phosphate in the cytosol. 1-Deoxy-D-xylulose-5-phosphate pyruvate-lyase (carboxylating) (EC 2.2.1.7), no gene assigned.

Genes: MDA3823989.1, MDA3823991.1, MDA3822729.1, MDA3822621.1, MDA3823992.1